AGORA2 Staphylococcus aureus subsp aureus CIG1500: Vitamin B2 metabolism
Organism: Staphylococcus aureus subsp aureus CIG1500
13 reactions and 12 genes.

1. 3,4-Dihydroxy-2-butanone-4-phosphate synthase, EC 4.1.99.12
   D-ribulose 5-phosphate(2-) => 3,4-dihydroxy-2-butanone 4-phosphate + Formate + H+  (cytosol)
   Genes: 931437.3.2653_6.peg

2. riboflavin synthase, EC 2.5.1.9
   4-(1-D-Ribitylamino)-5-aminouracil + 3,4-dihydroxy-2-butanone 4-phosphate => 6,7-Dimethyl-8-(1-D-ribityl)lumazine + 2 H2O + phosphate  (cytosol)
   Genes: 931437.3.2652_8.peg

3. riboflavin synthase, EC 2.5.1.9
   2 6,7-Dimethyl-8-(1-D-ribityl)lumazine => 4-(1-D-Ribitylamino)-5-aminouracil + Riboflavin  (cytosol)
   Genes: 931437.3.2654_10.peg

4. Riboflavin Kinase, EC 2.7.1.26
   ATP + Riboflavin => ADP + FMN + H+  (cytosol)
   Genes: 931437.3.2051_19_17.peg

5. FMN Adenylyltransferase, EC 2.7.7.2
   ATP + FMN + H+ => FAD + Diphosphate  (cytosol)
   Genes: 931437.3.2051_19_17.peg

6. diaminohydroxyphosphoribosylaminopryrimidine deaminase (25drapp), EC 3.5.4.26
   2,5-Diamino-6-(ribosylamino)-4-(3H)-pyrimidinone 5-phosphate + H2O + H+ => 5-Amino-6-(5-phosphoribosylamino)uracil + Ammonium  (cytosol)
   Genes: 931437.3.2655_2_5.peg

7. 5-amino-6-(5-phosphoribosylamino)uracil reductase, EC 1.1.1.193
   5-Amino-6-(5-phosphoribosylamino)uracil + H+ + NADPH => 5-Amino-6-(5-phosphoribitylamino)uracil + NADP+  (cytosol)
   Genes: 931437.3.2655_2_5.peg

8. pyrimidine phosphatase, EC 3.1.3.-
   5-Amino-6-(5-phosphoribitylamino)uracil + H2O => 4-(1-D-Ribitylamino)-5-aminouracil + phosphate  (cytosol)
   Genes: 931437.3.74.peg

9. Ferroxidase, EC 1.16.3.1
   4 Fe2+ + 4 H+ + O2 => 4 Fe3+ + 2 H2O  (cytosol)
   Genes: DH58_RS19070

10. GTP cyclohydrolase II, EC 3.5.4.25
   GTP + 3 H2O => 2,5-Diamino-6-hydroxy-4-(5-phosphoribosylamino)-pyrimidine + Formate + 2 H+ + Diphosphate  (cytosol)
   Genes: 931437.3.2653_6.peg

11. diaminohydroxyphosphoribosylaminopyrimidine deaminase, EC 3.5.4.26
   2,5-Diamino-6-hydroxy-4-(5-phosphoribosylamino)-pyrimidine + H2O + H+ => 5-Amino-6-(5-phosphoribosylamino)uracil + Ammonium  (cytosol)
   Genes: DH58_RS17600 and DH58_RS17600

12. GTP diphosphokinase, EC 2.7.6.5
   ATP + GTP => AMP + Guanosine 3-diphosphate 5-triphosphate + H+  (cytosol)
   Genes: DH58_RS16820 or (DH58_RS06515 or DH58_RS12065)

13. 5-Nucleotidase (dTMP), EC 3.1.3.35, 3.1.3.5, 3.1.3.89
   H2O + NMN => phosphate + N-Ribosylnicotinamide  (cytosol)
   Genes: DH58_RS07730

Genes: 931437.3.2655_2_5.peg, 931437.3.2653_6.peg, DH58_RS17600, DH58_RS19070, 931437.3.2051_19_17.peg, DH58_RS16820, DH58_RS06515, DH58_RS12065, DH58_RS07730, 931437.3.74.peg, 931437.3.2652_8.peg, 931437.3.2654_10.peg